Cardiolipin Biosynthesis CL(i-14:0/i-12:0/i-24:0/i-13:0) (SMP0061958, PW062910)

Organism: Homo sapiens
Category: Disease

Description:
Cardiolipin (CL) is an important component of the inner mitochondrial membrane where it constitutes about 20% of the total lipid composition. It is essential for the optimal function of numerous enzymes that are involved in mitochondrial energy metabolism. (Wikipedia) Cardiolipin biosynthesis occurs mainly in the mitochondria, but there also exists an alternative synthesis route for CDP-diacylglycerol that takes place in the endoplasmic reticulum. This second route may supplement this pathway. All membrane-localized enzymes are coloured dark green in the image. First, dihydroxyacetone phosphate (or glycerone phosphate) from glycolysis is used by the cytosolic enzyme glycerol-3-phosphate dehydrogenase [NAD(+)] to synthesize sn-glycerol 3-phosphate. Second, the mitochondrial outer membrane enzyme glycerol-3-phosphate acyltransferase esterifies an acyl-group to the sn-1 position of sn-glycerol 3-phosphate to form 1-acyl-sn-glycerol 3-phosphate (lysophosphatidic acid or LPA). Third, the enzyme 1-acyl-sn-glycerol-3-phosphate acyltransferase converts LPA into phosphatidic acid (PA or 1,2-diacyl-sn-glycerol 3-phosphate) by esterifying an acyl-group to the sn-2 position of the glycerol backbone. PA is then transferred to the inner mitochondrial membrane to continue cardiolipin synthesis. Fourth, magnesium-dependent phosphatidate cytidylyltransferase catalyzes the conversion of PA into CDP-diacylglycerol. Fifth, CDP-diacylglycerol--glycerol-3-phosphate 3-phosphatidyltransferase synthesizes phosphatidylglycerophosphate (PGP). Sixth, phosphatidylglycerophosphatase and protein-tyrosine phosphatase dephosphorylates PGP to form phosphatidylglycerol (PG). Last, cardiolipin synthase catalyzes the synthesis of cardiolipin by transferring a phosphatidyl group from a second CDP-diacylglycerol to PG. It requires a divalent metal cation cofactor. Newly synthesized cardiolipins undergo remodeling, a process carried out by the enzyme tafazzin. A mutated tafazzin gene disrupts this post-synthetic remodeling and causes Barth syndrome (BTHS), an X-linked human disease (PMID: 16973164). BTHS patients seem to lack acyl specificity and consequently, many potential cardiolipin species can exist (PMID: 16226238).

Steps:
1. NADH + Dihydroxyacetone phosphate + Hydrogen Ion => NAD + Glycerol 3-phosphate; catalyst: Glycerol-3-phosphate dehydrogenase [NAD(+)], cytoplasmic (GPD1)
2. Isotetradecanoyl-CoA + Glycerol 3-phosphate => Coenzyme A + LPA(i-14:0/0:0); catalyst: Glycerol-3-phosphate acyltransferase 1, mitochondrial (GPAM)
3. LPA(i-14:0/0:0) + Isododecanoyl-CoA => Coenzyme A + PA(i-14:0/i-12:0); catalyst: 1-acyl-sn-glycerol-3-phosphate acyltransferase epsilon (AGPAT5)
4. PA(i-14:0/i-12:0) + Cytidine triphosphate => CDP-DG(i-14:0/i-12:0) + Pyrophosphate; catalyst: Phosphatidate cytidylyltransferase 2 (CDS2); EC 2.7.7.41
5. CDP-DG(i-14:0/i-12:0) + Glycerol 3-phosphate => Cytidine monophosphate + PGP(i-14:0/i-12:0); catalyst: CDP-diacylglycerol--glycerol-3-phosphate 3-phosphatidyltransferase, mitochondrial (PGS1); EC 2.7.8.5
6. Water + PGP(i-14:0/i-12:0) => PG(i-14:0/i-12:0) + Phosphate; catalyst: Phosphatidylglycerophosphatase and protein-tyrosine phosphatase 1 (PTPMT1)
7. PG(i-14:0/i-12:0) + CDP-DG(i-24:0/i-13:0) => Cytidine monophosphate + CL(i-14:0/i-12:0/i-24:0/i-13:0); catalyst: Cardiolipin synthase (CRLS1)

Linked pathways:
Glycolysis via Dihydroxyacetone phosphate

Proteins:
Phosphatidate cytidylyltransferase 2 (CDS2, O95674); Cardiolipin synthase (CRLS1, Q9UJA2); CDP-diacylglycerol--glycerol-3-phosphate 3-phosphatidyltransferase, mitochondrial (PGS1, Q32NB8); Glycerol-3-phosphate acyltransferase 1, mitochondrial (GPAM, Q9HCL2); Glycerol-3-phosphate dehydrogenase [NAD(+)], cytoplasmic (GPD1, P21695); Phosphatidylglycerophosphatase and protein-tyrosine phosphatase 1 (PTPMT1, Q8WUK0); 1-acyl-sn-glycerol-3-phosphate acyltransferase epsilon (AGPAT5, Q9NUQ2)

Metabolites:
CDP-DG(i-14:0/i-12:0); CDP-DG(i-24:0/i-13:0); CL(i-14:0/i-12:0/i-24:0/i-13:0); Coenzyme A; Cytidine monophosphate; Cytidine triphosphate; Dihydroxyacetone phosphate; Glycerol 3-phosphate; Hydrogen Ion; Isododecanoyl-CoA; Isotetradecanoyl-CoA; LPA(i-14:0/0:0); NAD; NADH; PA(i-14:0/i-12:0); PG(i-14:0/i-12:0); PGP(i-14:0/i-12:0); Phosphate; Pyrophosphate; Water

References:
PMID 16678169, PMID 21173190, PMID 22409430, PMID 18238778, PMID 16460752, PMID 24549054, PMID 7772607, PMID 14702039, PMID 17974005